KBase model GCF_000815025.1: Fatty Acid Degradation
Organism: Coxiella endosymbiont of Amblyomma americanum
3 reactions.
The model file names no subsystems; reactions are grouped by the subsystem or pathway that their identifiers have in BiGG, VMH, KEGG or MetaCyc, so a group may be only a fragment of its pathway.

1. fatty acid oxidation (double bonds on even num. carbon), peroxisomal
   6 NADH + NADP + 7 Acetyl-CoA + 6 H2O2 + 6 H+ -> 6 H2O + 6 NAD + NADPH + 6 O2 + 6 CoA + Tetradecenoyl-CoA  (cytosol)

2. Fatty acid oxidation (double bond on even num. carbon), peroxisomal
   8 NADH + NADP + 9 Acetyl-CoA + 8 H2O2 + 8 H+ -> 8 H2O + 8 NAD + NADPH + 8 O2 + 8 CoA + Octadecenoyl-CoA  (cytosol)

3. Acetyl-CoA:acetyl-CoA C-acetyltransferase, EC 2.3.1.9
   2 Acetyl-CoA -> CoA + Acetoacetyl-CoA  (cytosol)
   KEGG R00238